A KEGG organism pathway
Organism: Pasteurella multocida subsp. multocida Pm70 (Prokaryotes > Bacteria > other Gammaproteobacteria > Pasteurella)
Projected from a reference pathway through KEGG orthologs, so not all of it need apply to this organism.

Reaction sequence 1:
1. Sedoheptulose 7-phosphate <=> D-glycero-beta-D-manno-Heptose 7-phosphate (R05645, EC 5.3.1.28). Catalysed by D-sedoheptulose 7-phosphate isomerase: gmhA (PM0122).
2. D-glycero-beta-D-manno-Heptose 7-phosphate => D-glycero-beta-D-manno-Heptose 1,7-bisphosphate. ATP + D-glycero-beta-D-manno-Heptose 7-phosphate <=> ADP + D-glycero-beta-D-manno-Heptose 1,7-bisphosphate (R05646, EC 2.7.1.167). Catalysed by D-beta-D-heptose 7-phosphate kinase / D-beta-D-heptose 1-phosphate adenosyltransferase: rfaE (PM0884).
3. D-glycero-beta-D-manno-Heptose 1,7-bisphosphate => D-glycero-beta-D-manno-Heptose 1-phosphate. D-glycero-beta-D-manno-Heptose 1,7-bisphosphate + H2O <=> D-glycero-beta-D-manno-Heptose 1-phosphate + Orthophosphate (R05647, EC 3.1.3.82). Catalysed by D-glycero-D-manno-heptose 1,7-bisphosphate phosphatase: PM1727.
4. D-glycero-beta-D-manno-Heptose 1-phosphate => ADP-D-glycero-beta-D-manno-heptose. ATP + D-glycero-beta-D-manno-Heptose 1-phosphate <=> Diphosphate + ADP-D-glycero-beta-D-manno-heptose (R05644, EC 2.7.7.70). Catalysed by D-beta-D-heptose 7-phosphate kinase / D-beta-D-heptose 1-phosphate adenosyltransferase: rfaE.
5. ADP-D-glycero-beta-D-manno-heptose <=> ADP-L-glycero-beta-D-manno-heptose (R05176, EC 5.1.3.20). Catalysed by ADP-L-glycero-D-manno-heptose 6-epimerase: rfaD (PM1342).

Reaction sequence 2:
1. D-Ribulose 5-phosphate <=> D-Arabinose 5-phosphate. D-Arabinose 5-phosphate <=> D-Ribulose 5-phosphate (R01530, EC 5.3.1.13). Catalysed by arabinose-5-phosphate isomerase: kpsF (PM0525).
2. D-Arabinose 5-phosphate => 3-Deoxy-D-manno-octulosonate 8-phosphate. 3-Deoxy-D-manno-octulosonate 8-phosphate + Orthophosphate <=> Phosphoenolpyruvate + D-Arabinose 5-phosphate + H2O (R03254, EC 2.5.1.55). Catalysed by 2-dehydro-3-deoxyphosphooctonate aldolase (KDO 8-P synthase): kdsA (PM0558).
3. 3-Deoxy-D-manno-octulosonate 8-phosphate => 3-Deoxy-D-manno-octulosonate. 3-Deoxy-D-manno-octulosonate 8-phosphate + H2O <=> 3-Deoxy-D-manno-octulosonate + Orthophosphate (R03350, EC 3.1.3.45). Catalysed by 3-deoxy-D-manno-octulosonate 8-phosphate phosphatase (KDO 8-P phosphatase): PM0524.
4. 3-Deoxy-D-manno-octulosonate => CMP-3-deoxy-D-manno-octulosonate. CTP + 3-Deoxy-D-manno-octulosonate <=> Diphosphate + CMP-3-deoxy-D-manno-octulosonate (R03351, EC 2.7.7.38). Catalysed by 3-deoxy-manno-octulosonate cytidylyltransferase (CMP-KDO synthetase): kdsB (PM0858).

Reaction sequence 3:
1. UDP-N-acetyl-alpha-D-glucosamine => UDP-2-acetamido-2,6-dideoxy-beta-L-arabino-hexos-4-ulose. UDP-N-acetyl-alpha-D-glucosamine <=> UDP-2-acetamido-2,6-dideoxy-beta-L-arabino-hexos-4-ulose + H2O (R09697, EC 4.2.1.115). Catalysed by UDP-N-acetylglucosamine 4,6-dehydratase: wbjB (PM1007).
2. UDP-2-acetamido-2,6-dideoxy-beta-L-arabino-hexos-4-ulose <=> UDP-2-acetamido-2,6-dideoxy-beta-L-lyxo-4-hexulose (R12553, EC 1.1.1.367). Catalysed by UDP-2-acetamido-2,6-beta-L-arabino-hexul-4-ose reductase: wbjC (PM1008).
3. UDP-2-acetamido-2,6-dideoxy-beta-L-lyxo-4-hexulose => UDP-2-acetamido-2,6-dideoxy-beta-L-talose. UDP-2-acetamido-2,6-dideoxy-beta-L-lyxo-4-hexulose + NADPH + H+ <=> UDP-2-acetamido-2,6-dideoxy-beta-L-talose + NADP+ (R12552, EC 1.1.1.367). Catalysed by UDP-2-acetamido-2,6-beta-L-arabino-hexul-4-ose reductase: wbjC.
4. UDP-2-acetamido-2,6-dideoxy-beta-L-talose <=> UDP-N-acetyl-beta-L-fucosamine (R10676, EC 5.1.3.28). Catalysed by UDP-N-acetyl-L-fucosamine synthase: wbjD (PM1009).

Reaction sequence 4 (genes listed for only part of it):
1. Sedoheptulose 7-phosphate <=> D-glycero-alpha-D-manno-Heptose 7-phosphate (R09769, EC 5.3.1.28). Catalysed by D-sedoheptulose 7-phosphate isomerase: gmhA.
2. D-glycero-alpha-D-manno-Heptose 7-phosphate => D-glycero-alpha-D-manno-Heptose 1,7-bisphosphate. Reaction R09770. No gene is listed for this step.
3. D-glycero-alpha-D-manno-Heptose 1,7-bisphosphate => D-glycero-alpha-D-manno-Heptose 1-phosphate. D-glycero-alpha-D-manno-Heptose 1,7-bisphosphate + H2O <=> D-glycero-alpha-D-manno-Heptose 1-phosphate + Orthophosphate (R09771, EC 3.1.3.83). Catalysed by D-glycero-D-manno-heptose 1,7-bisphosphate phosphatase: PM1727.
4. D-glycero-alpha-D-manno-Heptose 1-phosphate => GDP-D-glycero-alpha-D-manno-heptose. Reaction R09772. No gene is listed for this step.

Reaction sequence 5 (genes listed for only part of it):
1. UDP-N-acetyl-alpha-D-glucosamine => UDP-N-acetyl-2-amino-2-deoxy-D-glucuronate. UDP-N-acetyl-alpha-D-glucosamine + 2 NAD+ + H2O <=> UDP-N-acetyl-2-amino-2-deoxy-D-glucuronate + 2 NADH + 2 H+ (R00421, EC 1.1.1.136). Catalysed by UDP-N-acetyl-D-glucosamine/UDP-N-acetyl-D-galactosamine dehydrogenase: PM1003.
2. UDP-N-acetyl-2-amino-2-deoxy-D-glucuronate <=> UDP-N-acetyl-D-galactosaminuronic acid. Reaction R08706. No gene is listed for this step.
3. From the substrate of step 1: UDP-N-acetyl-alpha-D-glucosamine => UDP-N-acetyl-D-galactosamine. Reaction R00418. No gene is listed for this step.
4. UDP-N-acetyl-D-galactosamine => UDP-N-acetyl-D-galactosaminuronic acid. UDP-N-acetyl-D-galactosamine + 2 NAD+ + H2O <=> UDP-N-acetyl-D-galactosaminuronic acid + 2 NADH + 2 H+ (R06894, EC 1.1.1.-). Catalysed by UDP-N-acetyl-D-glucosamine/UDP-N-acetyl-D-galactosamine dehydrogenase: PM1003.

Further reactions:
- UDP-glucose => UDP-glucuronate. UDP-glucose + H2O + 2 NAD+ <=> UDP-glucuronate + 2 NADH + 2 H+ (R00286, EC 1.1.1.22). Catalysed by UDPglucose 6-dehydrogenase: PM0776.
- N-Acetyl-D-mannosamine => N-Acetyl-D-mannosamine 6-phosphate. ATP + N-Acetyl-D-mannosamine <=> ADP + N-Acetyl-D-mannosamine 6-phosphate (R02705, EC 2.7.1.60). Catalysed by N-acylmannosamine kinase: PM1712.
- N-Acetylneuraminate <=> CMP-N-acetylneuraminate. CTP + N-Acetylneuraminate <=> Diphosphate + CMP-N-acetylneuraminate (R01117, EC 2.7.7.43). Catalysed by N-acylneuraminate cytidylyltransferase: neuA (PM0187).
- dTDP-glucose => dTDP-4-oxo-6-deoxy-D-glucose. dTDP-glucose <=> dTDP-4-oxo-6-deoxy-D-glucose + H2O (R06513, EC 4.2.1.46). Catalysed by dTDP-glucose 4,6-dehydratase: rffG (PM1030).
- N-Glycoloyl-neuraminate <=> CMP-N-glycoloylneuraminate. CTP + N-Glycoloyl-neuraminate <=> Diphosphate + CMP-N-glycoloylneuraminate (R04215, EC 2.7.7.43). Catalysed by N-acylneuraminate cytidylyltransferase: neuA.
- N-Acetylneuraminate => N-Acetyl-D-mannosamine. N-Acetylneuraminate <=> N-Acetyl-D-mannosamine + Pyruvate (R01811, EC 4.1.3.3). Catalysed by N-acetylneuraminate lyase: nanA (PM1715).
- D-Glucose 1-phosphate <=> UDP-glucose. UTP + D-Glucose 1-phosphate <=> Diphosphate + UDP-glucose (R00289, EC 2.7.7.9). Catalysed by UTP--glucose-1-phosphate uridylyltransferase: galU (PM1289).
- N-Acetyl-alpha-D-glucosamine 1-phosphate => UDP-N-acetyl-alpha-D-glucosamine. UTP + N-Acetyl-alpha-D-glucosamine 1-phosphate <=> Diphosphate + UDP-N-acetyl-alpha-D-glucosamine (R00416, EC 2.7.7.23). Catalysed by bifunctional UDP-N-acetylglucosamine pyrophosphorylase / glucosamine-1-phosphate N-acetyltransferase: glmU (PM1806).

Name of this pathway: O-Antigen nucleotide sugar biosynthesis - Pasteurella multocida subsp. multocida Pm70
KEGG pathway pmu00541
Class: Metabolism > Glycan biosynthesis and metabolism

Modules complete in this genome:
- CMP-KDO biosynthesis, ribulose-5P => CMP-KDO (M00063)
- ADP-LDmanHep biosynthesis, sedoheptulose-7P => ADP-LDmanHep (M00064)
- UDP-L-FucNAc biosynthesis, UDP-GlcNAc => UDP-L-FucNAc (M00923)
